Transport, Outer Membrane in an organism or community that the file does not name
Subsystem of 638 (emmaatlls/git_repository_emma), a genome-scale metabolic model of an organism or community that the file does not name. It holds 46 reactions and 2 genes.
The model file names no subsystems; reactions are grouped by the subsystem or pathway that their identifiers have in BiGG, VMH, KEGG or MetaCyc, so a group may be only a fragment of its pathway.

1. 3-methylbutanoic acid transport via diffusion (extracellular to periplasm) (3MBtex)
   3-Methylbutanoic acid [extracellular space] ⇌ 3-Methylbutanoic acid [periplasm]
   Genes: PIEJJB_02456

2. 4-hydroxybenzaldehyde transport via diffusion (extracellular to periplasm) (4HBALDtex)
   4-Hydroxybenzaldehyde [extracellular space] ⇌ 4-Hydroxybenzaldehyde [periplasm]
   Genes: PIEJJB_02456

3. 4-Hydroxybenzoate transport (extracellular) (4HBZtex)
   4-Hydroxybenzoate [extracellular space] ⇌ 4-Hydroxybenzoate [periplasm]
   Genes: PIEJJB_02456

4. Arsenate transporter (extracellular to periplasm) (ASO4tex)
   Arsenate [extracellular space] ⇌ Arsenate [periplasm]
   Genes: PIEJJB_02456

5. Benzoate transport via diffusion (extracellular to periplasm) (BZtex)
   Benzoate [extracellular space] ⇌ Benzoate [periplasm]
   Genes: PIEJJB_02456

6. Chloramphenicol transport via TolC system (CMtpp)
   Chloramphenicol [periplasm] + H+ [periplasm] → Chloramphenicol [extracellular space] + H+ [cytosol]
   Genes: PIEJJB_03551

7. Co transport via diffusion (extracellular to periplasm) (COt_1)
   Carbon monoxide [extracellular space] ⇌ Carbon monoxide [periplasm]
   Genes: none (spontaneous)

8. Cromate transport via diffusion (extracellular to periplasm) (CRO4tex)
   Chromate [extracellular space] ⇌ Chromate [periplasm]
   Genes: PIEJJB_02456

9. Ferric-dicitrate transport via ton system (extracellular) (FE3DCITtonex)
   Fe(III)dicitrate [extracellular space] + H+ [periplasm] → Fe(III)dicitrate [periplasm] + H+ [cytosol]

10. Fe-enterobactin transport via ton system (extracellular) (FEENTERtonex)
   Fe-enterobactin [extracellular space] + H+ [periplasm] → Fe-enterobactin [periplasm] + H+ [cytosol]

11. Guanine transport via diffusion (extracellular to periplasm) (GUAtex)
   Guanine [extracellular space] ⇌ Guanine [periplasm]
   Genes: PIEJJB_02456

12. L-cysteate transport via ABC system  (extracellular to periplasm) (LCYSTtex)
   L-Cysteate [extracellular space] ⇌ L-Cysteate [periplasm]
   Genes: PIEJJB_02456

13. Oxalate:Formate antiporter (extracellular to periplasm) (OXFOtex)
   Oxalate [extracellular space] ⇌ Oxalate [periplasm]
   Genes: PIEJJB_02456

14. Salmochelin S4 Fe III transport via ton system extracellular (SALCHS4FEtonex)
   H+ [periplasm] + Salmochelin-S4-Fe-III [extracellular space] → H+ [cytosol] + Salmochelin-S4-Fe-III [periplasm]

15. Toluene  outer membrane porin transport (TOLtex)
   Toluene [extracellular space] ⇌ Toluene [periplasm]
   Genes: PIEJJB_02456

16. Tetracycline transport via TolC system (TTRCYCtpp)
   H+ [periplasm] + Tetracycline [periplasm] → H+ [cytosol] + Tetracycline [extracellular space]
   Genes: PIEJJB_03551

Boundary reactions, extracellular space, both ways: 2,5-diketo-D-gluconate; 4 Oxopentanoate; L alaninylhistidine; L alaninylleucine; L alaninylthreonine; L alaninyltryptophan; Ampicillin; L-Carnosine; L glycinylglutamine; L glycinylglutamate; Glycylglycine; L Glycinylmethionine; Glycylphenylalanine; L glycinylserine; Bicarbonate; L histidinylglycine; L histidinylhistidine; Leucylleucine; 5-Methylcytosine; M-Xylene; P-methyltoluene; Uridine; Vanillate.

Boundary reactions, periplasm, leaves the system: Cellulose (n=4 repeating units); Protoheme.

Boundary reactions, periplasm, both ways: Indole 3 acetate.

Boundary reactions, extracellular space, leaves the system: Linoleic acid (all cis C18:2) n-6; Maltohexaose; Maltose; 2 4 6 Trinitrotoluene.